Dickeya_0 (cgj-tang/MAMBO_MCMC_run): Glutathione metabolism
Organism: Dickeya parazeae Ech586
6 reactions and 11 genes.
The model file names no subsystems; reactions are grouped by the subsystem or pathway that their identifiers have in BiGG, VMH, KEGG or MetaCyc, so a group may be only a fragment of its pathway.

1. gamma-L-Glutamyl-L-cysteine:glycine ligase (ADP-forming), EC 6.3.2.3
   ATP + Glycine + gamma-Glutamylcysteine -> ADP + Phosphate + GSH + H+  (cytosol_0)
   Genes: fig|590409.4.peg.3664

2. Glutathione:hydrogen-peroxide oxidoreductase, EC 1.11.1.9
   H2O2 + 2 GSH -> 2 H2O + Oxidized glutathione  (cytosol_0)
   Genes: (fig|590409.4.peg.1623) or (fig|590409.4.peg.1623)

3. glutathione:NADP+ oxidoreductase, EC 1.6.4.2, 1.8.1.7
   NADP + 2 GSH <-> NADPH + H+ + Oxidized glutathione  (cytosol_0)
   Genes: fig|590409.4.peg.15

4. glutathione gamma glutamylaminopeptidase, EC 2.3.2.2, 3.4.19.13
   H2O + GSH <-> L-Glutamate + Cys-Gly  (cytosol_0)
   Genes: (fig|590409.4.peg.2699) or (fig|590409.4.peg.3291)

5. L-Glutamate:L-cysteine gamma-ligase (ADP-forming), EC 6.3.2.2
   ATP + L-Glutamate + L-Cysteine -> ADP + Phosphate + H+ + gamma-Glutamylcysteine  (cytosol_0)
   Genes: fig|590409.4.peg.3190

6. L cysteinylglycine dipeptidase, EC 3.4.11.1, 3.4.11.2, 3.4.11.23
   H2O + Cys-Gly <-> Glycine + L-Cysteine  (cytosol_0)
   Genes: (fig|590409.4.peg.952) or (fig|590409.4.peg.402) or (fig|590409.4.peg.1639) or (fig|590409.4.peg.134) or (fig|590409.4.peg.3072) or (fig|590409.4.peg.134)

Genes: fig|590409.4.peg.3664, fig|590409.4.peg.3190, fig|590409.4.peg.952, fig|590409.4.peg.402, fig|590409.4.peg.1639, fig|590409.4.peg.134, fig|590409.4.peg.3072, fig|590409.4.peg.1623, fig|590409.4.peg.2699, fig|590409.4.peg.3291, fig|590409.4.peg.15